480.345 (emmamglass/Bacterial_Pathogens_GENRE_Database): Exchange and demand reactions
Organism: Moraxella catarrhalis
43 reactions.

Boundary reactions, extracellular, both ways: Dethiobiotin; Manganese(IV) oxide; TPP; Na+; CoproporphyrinogenIII; Co3+; Mg; ProtoporphyrinogenIX; Ca2+; Tetrathionate; K+; methymenaquinol 7; H+; mql7; H2O; L-Alanine; L-Arginine; L-Asparagine; L-Aspartate; L-Cysteine; L-Glutamine; L-Glutamate; Glycine; L-Histidine; L-Isoleucine; L-Leucine; L-Lysine; L-Methionine; L-Phenylalanine; L-Proline; L-Serine; L-Threonine; L-Tryptophan; L-Tyrosine; L-Valine; D-Glucose; Co2+; Mn2+; Fe2+; Cl-; O2.
Boundary reactions, cytosol, both ways: NAD.
Boundary reactions, cytosol, leaves the system: Biomass.